Leukotriene metabolism in Homo sapiens
Subsystem of blankName (saracardoso/Metabolic_Models), a genome-scale metabolic model of Homo sapiens. It holds 169 reactions and 205 genes.

reaction | equation | compartment | EC | gene rule | PMID
MAR01084 | H+ + leukotriene C4 → 5-L-gamma-glutamyl + LTD4 | extracellular | 2.3.2.2 | GGT5 or GGT1 or GGTLC2 or GGT7 or GGT2P or GGTLC1 or GGT6 | 6122208 Closed in the default model.
MAR01085 | H2O + LTD4 → glycine + leukotriene E4 | extracellular | 3.4.13.19 | DPEP1 or DPEP3 or DPEP2 | 3563417, 6293969
MAR01088 | CoA + H+ + N-acetyl-LTE4 ⇌ acetyl-CoA + leukotriene E4 | cytosol | 2.3.1.- | ZDHHC6 or HHAT or LPCAT2 or NAT14 or SH3GLB1 or ZDHHC8 or PNPLA3 or NAA10 or PORCN or ZDHHC15 or PLA2G15 or ZDHHC2 or YKT6 or NAT9 or NAA40 or LPCAT3 or NAA50 or NAA60 or LPGAT1 or MBOAT7 or PLAAT2 or NAT10 or ZDHHC4 or ESCO1 or MBOAT2 or NAT8 or LIPT1 or LPCAT1 or ZDHHC7 or ZDHHC5 or ZDHHC1 or ZDHHC12 or ZDHHC3 or ZDHHC19 or NAT16 or ZDHHC16 or ESCO2 or MBOAT1 or LCLAT1 or NAA20 or ZDHHC24 or ZDHHC14 or ZDHHC21 or LPCAT4 or ZDHHC13 or ZDHHC22 or MBOAT4 or ZDHHC20 or DGAT2L6 or ZDHHC23 or SATL1 or ZDHHC17 or ZDHHC9 or ZDHHC11 or GLYATL3 or ZDHHC18 or ZDHHC11B or NAA80 | 9870464, 9755286, 10833489, 9526099
MAR01087 | H+ + leukotriene E4 → 11-trans-LTE4 | cytosol | - | - | -
MAR01091 | CoA + H+ + N-acetyl-LTE4 ⇌ acetyl-CoA + leukotriene E4 | nucleus | 2.3.1.- | ZDHHC6 or HHAT or LPCAT2 or NAT14 or SH3GLB1 or ZDHHC8 or PNPLA3 or NAA10 or PORCN or ZDHHC15 or PLA2G15 or ZDHHC2 or YKT6 or NAT9 or NAA40 or LPCAT3 or NAA50 or NAA60 or LPGAT1 or MBOAT7 or PLAAT2 or NAT10 or ZDHHC4 or ESCO1 or MBOAT2 or NAT8 or LIPT1 or LPCAT1 or ZDHHC7 or ZDHHC5 or ZDHHC1 or ZDHHC12 or ZDHHC3 or ZDHHC19 or NAT16 or ZDHHC16 or ESCO2 or MBOAT1 or LCLAT1 or NAA20 or ZDHHC24 or ZDHHC14 or ZDHHC21 or LPCAT4 or ZDHHC13 or ZDHHC22 or MBOAT4 or ZDHHC20 or DGAT2L6 or ZDHHC23 or SATL1 or ZDHHC17 or ZDHHC9 or ZDHHC11 or GLYATL3 or ZDHHC18 or ZDHHC11B or NAA80 | 9870464, 9755286, 10833489, 9526099
MAR01093 | 5,6-epoxytetraene + H2O + NADP+ → H+ + leukotriene A4 + NADPH + O2 | cytosol | 1.13.11.31, 1.13.11.34 | ALOX5 or ALOX12 | 10224163, 9870464, 11323741 Closed in the default model.
MAR01080 | H2O + leukotriene A4 → leukotriene B4 | cytosol | 3.3.2.6, 3.4.11.6 | LTA4H or RNPEP | 6490615, 2995393
MAR01100 | leukotriene B4 + NAD+ → 12-keto-LTB4 + H+ + NADH | cytosol | 1.1.1.184 | DHRS4 or CBR1 or CBR3 | 9862787, 11368003, 9799565
MAR01107 | 12-keto-LTB4 + H+ + NADPH + O2 → 12-oxo-20-hydroxy-LTB4 + H2O + NADP+ | cytosol | 1.14.13.30 | CYP4F11 or CYP4F22 or CYP4F2 or CYP4F8 or CYP4F3 | 9799565, 9862787, 11368003
MAR01109 | 12-oxo-20-hydroxy-LTB4 + H+ + NADPH + O2 → 12-oxo-20-dihydroxy-LTB4 + H2O + NADP+ | cytosol | 1.14.13.30 | CYP4F11 or CYP4F22 or CYP4F2 or CYP4F8 or CYP4F3 | 9799565, 9862787, 11368003
MAR01111 | 12-oxo-20-dihydroxy-LTB4 + H+ + NADPH + O2 → 12-oxo-20-trihydroxy-LTB4 + H2O + NADP+ | cytosol | 1.14.13.30 | CYP4F11 or CYP4F22 or CYP4F2 or CYP4F8 or CYP4F3 | 9799565, 9862787, 11368003
MAR01114 | 12-oxo-20-carboxy-LTB4 + H+ + H2O ⇌ 12-oxo-20-trihydroxy-LTB4 | cytosol | - | - | 9799565, 9862787, 11368003
MAR01113 | 12,20-dioxo-LTB4 + H2O ⇌ 12-oxo-20-dihydroxy-LTB4 | cytosol | - | - | 9799565, 9862787, 11368003
MAR01119 | 12-keto-LTB4 + GSH ⇌ 12-oxo-c-LTB3 | cytosol | 2.5.1.18 | MGST1 or GSTO2 or GSTP1 or MGST2 or GSTT2 or GSTZ1 or GSTT2B or GSTM1 or GSTM5 or GSTM3 or MGST3 or PTGES or GSTO1 or HPGDS or GSTM4 or GSTA4 or GSTA3 or GSTA5 or GSTK1 or GSTM2 or GSTA1 or GSTA2 | 8244977
MAR01123 | 10,11-dihydro-12R-hydroxy-LTC4 + NADP+ ⇌ 12-oxo-c-LTB3 + H+ + NADPH | cytosol | 1.1.1.184 | DHRS4 or CBR1 or CBR3 | 8244977
MAR01228 | 12-keto-LTB4 + H+ + NADH → 10,11-dihydro-12-oxo-LTB4 + NAD+ | cytosol | 1.3.1.- | PTGR1 or HSD17B12 or TECRL | 9862787, 8244977
MAR01231 | 10,11-dihydro-12-oxo-LTB4 + H+ + NADPH → 10,11-dihydro-LTB4 + NADP+ | cytosol | 1.1.1.184 | DHRS4 or CBR1 or CBR3 | 9862787, 8244977
MAR01234 | 10,11-dihydro-LTB4 + H+ + NADPH + O2 → 20-OH-10,11-dihydro-LTB4 + H2O + NADP+ | cytosol | 1.14.13.30 | CYP4F11 or CYP4F22 or CYP4F2 or CYP4F8 or CYP4F3 | 9862787, 8244977
MAR01236 | 20-OH-10,11-dihydro-LTB4 + H+ + NADPH + O2 → 10,11-dihydro-20-dihydroxy-LTB4 + H2O + NADP+ | cytosol | 1.14.13.30 | CYP4F11 or CYP4F22 or CYP4F2 or CYP4F8 or CYP4F3 | 9862787, 8244977
MAR01238 | 10,11-dihydro-20-dihydroxy-LTB4 + H+ + NADPH + O2 → 10,11-dihydro-20-trihydroxy-LTB4 + H2O + NADP+ | cytosol | 1.14.13.30 | CYP4F11 or CYP4F22 or CYP4F2 or CYP4F8 or CYP4F3 | 9862787, 8244977
MAR01241 | 10,11-dihydro-20-trihydroxy-LTB4 ⇌ 20-COOH-10,11-dihydro-LTB4 + H+ + H2O | cytosol | - | - | -
MAR01244 | 20-COOH-10,11-dihydro-LTB4 + NADP+ → 20-COOH-LTB4 + H+ + NADPH | cytosol | 1.1.1.184 | DHRS4 or CBR1 or CBR3 | 9862787, 8847485
MAR01132 | 20-COOH-LTB4 + 2 H+ + NADH ⇌ 20-oxo-LTB4 + H2O + NAD+ | cytosol | 1.2.1.3 | ALDH3A2 or ALDH2 or ALDH1B1 or ALDH9A1 or ALDH7A1 | 9799565, 9862787, 11368003
MAR01129 | 20-OH-LTB4 + NAD+ ⇌ 20-oxo-LTB4 + H+ + NADH | cytosol | 1.1.1.1 | ADHFE1 or ADH6 or ADH1A or ADH7 or ADH1B or ADH5 or ADH4 or ADH1C | 9862787, 11368003, 9799565
MAR01248 | 20-COOH-LTB4 + ATP + CoA → 20-CoA-20-oxo-LTB4 + AMP + PPi | cytosol | 6.2.1.3 | ACSL4 or ACSBG1 or ACSL3 or ACSBG2 or SLC27A2 or ACSL1 or ACSL6 or ACSL5 or MEIKIN | 9784915 Closed in the default model.
MAR01263 | 10,11-dihydro-LTB4-CoA + AMP + PPi ⇌ 10,11-dihydro-LTB4 + ATP + CoA | cytosol | 6.2.1.3 | ACSL4 or ACSBG1 or ACSL3 or ACSBG2 or SLC27A2 or ACSL1 or ACSL6 or ACSL5 or MEIKIN | 9784915
MAR01285 | 10,11-dihydro-12-epi-LTB4 ⇌ 10,11-dihydro-LTB4 | cytosol | - | - | 9862787, 8244977
MAR01280 | 10,11-dihydro-12-epi-LTB4 + NADP+ ⇌ 10,11-dihydro-12-oxo-LTB4 + H+ + NADPH | cytosol | 1.1.1.184 | DHRS4 or CBR1 or CBR3 | -
MAR01126 | H+ + leukotriene B4 + NADPH + O2 → 20-OH-LTB4 + H2O + NADP+ | cytosol | 1.14.13.30 | CYP4F11 or CYP4F22 or CYP4F2 or CYP4F8 or CYP4F3 | - Closed in the default model.
MAR01137 | 20-OH-LTB4 + H+ + NADPH + O2 → 20-dihydroxy-LTB4 + H2O + NADP+ | cytosol | 1.14.13.30 | CYP4F11 or CYP4F22 or CYP4F2 or CYP4F8 or CYP4F3 | 9799565, 9862787, 11368003
MAR01139 | 20-dihydroxy-LTB4 + H+ + NADPH + O2 → 20-trihydroxy-LTB4 + H2O + NADP+ | cytosol | 1.14.13.30 | CYP4F11 or CYP4F22 or CYP4F2 or CYP4F8 or CYP4F3 | 9799565, 9862787, 11368003
MAR01081 | GSH + leukotriene A4 → leukotriene C4 | cytosol | 4.4.1.20 | LTC4S | 8052639, 7937884
MAR04796 | H2O + leukotriene C4 → glutamate + LTD4 | cytosol | 2.3.2.2 | GGT5 or GGT1 or GGTLC2 or GGT7 or GGT2P or GGT6 or GGTLC3 | 1968061 Closed in the default model.
MAR01092 | H2O + leukotriene A4 → 12-epi-LTB4 | cytosol | - | - | -
MAR01096 | H+ + leukotriene A4 + NADPH + O2 → 5,6-epoxytetraene + H2O + NADP+ | nucleus | 1.13.11.31, 1.13.11.34 | ALOX5 or ALOX12 | 10224163, 9870464, 11323741
MAR01098 | 13,14-dihydro-15-oxo-lipoxin A4 + NADP+ ⇌ 15-oxo-lipoxin A4 + H+ + NADPH | cytosol | 1.1.1.- | HSD17B14 or HSD3B7 or DHRS2 or HTATIP2 or RDH10 or MDH1B or RDH12 or CBR4 or CTBP1 or RDH13 or BDH2 or HSD11B1L or SDR9C7 or SDR16C5 or HSD11B2 or SDR42E2 or SDR42E1 or WWOX or AKR1C1 or ADH5 or AKR1B10 or HSD17B11 or AKR1C4 or HSD17B8 or AKR1B15 or RDH14 | 10837478
MAR01097 | 15-oxo-lipoxin A4 + H+ + NADH ⇌ lipoxin A4 + NAD+ | cytosol | 1.1.1.141 | HPGD | -
MAR01099 | 13,14-dihydro-15-oxo-lipoxin A4 + H+ + NADPH ⇌ 13,14-dihydro-lipoxin A4 + NADP+ | cytosol | 1.1.1.141 | HPGD | -
MAR01101 | leukotriene B4 + NAD+ → 12-keto-LTB4 + H+ + NADH | mitochondria | 1.1.1.184 | DHRS4 or CBR1 or CBR3 | 9862787, 11368003, 9799565
MAR01120 | 12-keto-LTB4 + GSH ⇌ 12-oxo-c-LTB3 | mitochondria | 2.5.1.18 | MGST1 or GSTO2 or GSTP1 or MGST2 or GSTT2 or GSTZ1 or GSTT2B or GSTM1 or GSTM5 or GSTM3 or MGST3 or PTGES or GSTO1 or HPGDS or GSTM4 or GSTA4 or GSTA3 or GSTA5 or GSTK1 or GSTM2 or GSTA1 or GSTA2 | 8244977
MAR01124 | 10,11-dihydro-12R-hydroxy-LTC4 + NADP+ ⇌ 12-oxo-c-LTB3 + H+ + NADPH | mitochondria | 1.1.1.184 | DHRS4 or CBR1 or CBR3 | 8244977
MAR01229 | 12-keto-LTB4 + H+ + NADH → 10,11-dihydro-12-oxo-LTB4 + NAD+ | mitochondria | 1.3.1.- | PTGR1 or HSD17B12 or TECRL | 9862787, 8244977
MAR01232 | 10,11-dihydro-12-oxo-LTB4 + H+ + NADPH → 10,11-dihydro-LTB4 + NADP+ | mitochondria | 1.1.1.184 | DHRS4 or CBR1 or CBR3 | 9862787, 8244977
MAR01264 | 10,11-dihydro-LTB4-CoA + AMP + PPi ⇌ 10,11-dihydro-LTB4 + ATP + CoA | mitochondria | 6.2.1.3 | ACSL4 or ACSBG1 or ACSL3 or ACSBG2 or SLC27A2 or ACSL1 or ACSL6 or ACSL5 or MEIKIN | 9784915
MAR01281 | 10,11-dihydro-12-epi-LTB4 + NADP+ ⇌ 10,11-dihydro-12-oxo-LTB4 + H+ + NADPH | mitochondria | 1.1.1.184 | DHRS4 or CBR1 or CBR3 | -
MAR01102 | leukotriene B4 + NADP+ → 12-keto-LTB4 + H+ + NADPH | mitochondria | 1.1.1.184 | DHRS4 or CBR1 or CBR3 | 7929234, 1326548
MAR01103 | leukotriene B4 + NAD+ → 12-keto-LTB4 + H+ + NADH | endoplasmic reticulum | 1.1.1.184 | DHRS4 or CBR1 or CBR3 | 9862787, 11368003, 9799565
MAR01108 | 12-keto-LTB4 + H+ + NADPH + O2 → 12-oxo-20-hydroxy-LTB4 + H2O + NADP+ | endoplasmic reticulum | 1.14.13.30 | CYP4F11 or CYP4F22 or CYP4F2 or CYP4F8 or CYP4F3 | 9799565, 9862787, 11368003
MAR01110 | 12-oxo-20-hydroxy-LTB4 + H+ + NADPH + O2 → 12-oxo-20-dihydroxy-LTB4 + H2O + NADP+ | endoplasmic reticulum | 1.14.13.30 | CYP4F11 or CYP4F22 or CYP4F2 or CYP4F8 or CYP4F3 | 9799565, 9862787, 11368003
MAR01112 | 12-oxo-20-dihydroxy-LTB4 + H+ + NADPH + O2 → 12-oxo-20-trihydroxy-LTB4 + H2O + NADP+ | endoplasmic reticulum | 1.14.13.30 | CYP4F11 or CYP4F22 or CYP4F2 or CYP4F8 or CYP4F3 | 9799565, 9862787, 11368003
MAR01115 | 12-oxo-20-carboxy-LTB4 + H+ + H2O ⇌ 12-oxo-20-trihydroxy-LTB4 | endoplasmic reticulum | - | - | 9799565, 9862787, 11368003
MAR01121 | 12-keto-LTB4 + GSH ⇌ 12-oxo-c-LTB3 | endoplasmic reticulum | 2.5.1.18 | MGST1 or GSTO2 or GSTP1 or MGST2 or GSTT2 or GSTZ1 or GSTT2B or GSTM1 or GSTM5 or GSTM3 or MGST3 or PTGES or GSTO1 or HPGDS or GSTM4 or GSTA4 or GSTA3 or GSTA5 or GSTK1 or GSTM2 or GSTA1 or GSTA2 | 8244977
MAR01105 | leukotriene B4 + NADP+ → 12-keto-LTB4 + H+ + NADPH | peroxisome | 1.1.1.184 | DHRS4 or CBR1 or CBR3 | 7929234, 1326548
MAR01122 | 12-keto-LTB4 + GSH ⇌ 12-oxo-c-LTB3 | peroxisome | 2.5.1.18 | MGST1 or GSTO2 or GSTP1 or MGST2 or GSTT2 or GSTZ1 or GSTT2B or GSTM1 or GSTM5 or GSTM3 or MGST3 or PTGES or GSTO1 or HPGDS or GSTM4 or GSTA4 or GSTA3 or GSTA5 or GSTK1 or GSTM2 or GSTA1 or GSTA2 | 8244977
MAR01125 | 10,11-dihydro-12R-hydroxy-LTC4 + NADP+ ⇌ 12-oxo-c-LTB3 + H+ + NADPH | peroxisome | 1.1.1.184 | DHRS4 or CBR1 or CBR3 | 8244977
MAR01230 | 12-keto-LTB4 + H+ + NADH → 10,11-dihydro-12-oxo-LTB4 + NAD+ | peroxisome | 1.3.1.- | PTGR1 or HSD17B12 or TECRL | 9862787, 8244977
MAR01233 | 10,11-dihydro-12-oxo-LTB4 + H+ + NADPH → 10,11-dihydro-LTB4 + NADP+ | peroxisome | 1.1.1.184 | DHRS4 or CBR1 or CBR3 | 9862787, 8244977
MAR01266 | 10,11-dihydro-LTB4-CoA + AMP + PPi ⇌ 10,11-dihydro-LTB4 + ATP + CoA | peroxisome | 6.2.1.3 | ACSL4 or ACSBG1 or ACSL3 or ACSBG2 or SLC27A2 or ACSL1 or ACSL6 or ACSL5 or MEIKIN | 9784915
MAR01282 | 10,11-dihydro-12-epi-LTB4 + NADP+ ⇌ 10,11-dihydro-12-oxo-LTB4 + H+ + NADPH | peroxisome | 1.1.1.184 | DHRS4 or CBR1 or CBR3 | -
MAR01106 | leukotriene B4 + NAD+ → 12-keto-LTB4 + H+ + NADH | peroxisome | 1.1.1.184 | DHRS4 or CBR1 or CBR3 | 9862787, 11368003, 9799565
MAR01116 | 12-oxo-10,11-dihydro-20-COOH-LTB4 + NADP+ ⇌ 12-oxo-20-carboxy-LTB4 + H+ + NADPH | cytosol | 1.1.1.184 | DHRS4 or CBR1 or CBR3 | 8244977, 9862787
MAR01117 | 12-oxo-10,11-dihydro-20-COOH-LTB4 + NADP+ ⇌ 12-oxo-20-carboxy-LTB4 + H+ + NADPH | endoplasmic reticulum | 1.1.1.184 | DHRS4 or CBR1 or CBR3 | 8244977, 9862787
MAR01127 | H+ + leukotriene B4 + NADPH + O2 → 20-OH-LTB4 + H2O + NADP+ | mitochondria | 1.14.13.30 | CYP4F11 or CYP4F22 or CYP4F2 or CYP4F8 or CYP4F3 | -
MAR01130 | 20-OH-LTB4 + NAD+ ⇌ 20-oxo-LTB4 + H+ + NADH | mitochondria | 1.1.1.1 | ADHFE1 or ADH6 or ADH1A or ADH7 or ADH1B or ADH5 or ADH4 or ADH1C | 9862787, 11368003, 9799565
MAR01133 | 20-COOH-LTB4 + 2 H+ + NADH ⇌ 20-oxo-LTB4 + H2O + NAD+ | mitochondria | 1.2.1.3 | ALDH3A2 or ALDH2 or ALDH1B1 or ALDH9A1 or ALDH7A1 | 9799565, 9862787, 11368003
MAR01128 | H+ + leukotriene B4 + NADPH + O2 → 20-OH-LTB4 + H2O + NADP+ | endoplasmic reticulum | 1.14.13.30 | CYP4F11 or CYP4F22 or CYP4F2 or CYP4F8 or CYP4F3 | - Closed in the default model.
MAR01131 | 20-OH-LTB4 + NAD+ ⇌ 20-oxo-LTB4 + H+ + NADH | endoplasmic reticulum | 1.1.1.1 | ADHFE1 or ADH6 or ADH1A or ADH7 or ADH1B or ADH5 or ADH4 or ADH1C | 9862787, 11368003, 9799565
MAR01134 | 20-COOH-LTB4 + 2 H+ + NADH ⇌ 20-oxo-LTB4 + H2O + NAD+ | endoplasmic reticulum | 1.2.1.3 | ALDH3A2 or ALDH2 or ALDH1B1 or ALDH9A1 or ALDH7A1 | 9799565, 9862787, 11368003
MAR01138 | 20-OH-LTB4 + H+ + NADPH + O2 → 20-dihydroxy-LTB4 + H2O + NADP+ | endoplasmic reticulum | 1.14.13.30 | CYP4F11 or CYP4F22 or CYP4F2 or CYP4F8 or CYP4F3 | 9799565, 9862787, 11368003 Closed in the default model.
MAR01136 | 20-dihydroxy-LTB4 → 20-oxo-LTB4 + H2O | endoplasmic reticulum | - | - | 9799565, 9862787, 11368003 Closed in the default model.
MAR01140 | 20-dihydroxy-LTB4 + H+ + NADPH + O2 → 20-trihydroxy-LTB4 + H2O + NADP+ | endoplasmic reticulum | 1.14.13.30 | CYP4F11 or CYP4F22 or CYP4F2 or CYP4F8 or CYP4F3 | 9799565, 9862787, 11368003 Closed in the default model.
MAR01142 | 20-COOH-LTB4 + H+ + H2O → 20-trihydroxy-LTB4 | endoplasmic reticulum | - | - | 9799565, 9862787, 11368003 Closed in the default model.
MAR01146 | 5-oxo-6-trans-LTB4 + H+ + NADPH ⇌ 6-trans-LTB4 + NADP+ | cytosol | 1.1.1.184 | DHRS4 or CBR1 or CBR3 | 9694844
MAR01147 | 5-oxo-6-trans-LTB4 + H+ + NADPH ⇌ 6-trans-LTB4 + NADP+ | mitochondria | 1.1.1.184 | DHRS4 or CBR1 or CBR3 | 9694844
MAR01148 | 5-oxo-6-trans-LTB4 + H+ + NADPH ⇌ 6-trans-LTB4 + NADP+ | peroxisome | 1.1.1.184 | DHRS4 or CBR1 or CBR3 | 9694844
MAR01149 | 5-oxo-6-trans-LTB4 + H+ + NADPH ⇌ 6,7-dihydro-5-oxo-LTB4 + NADP+ | cytosol | - | CYP3A43 or CYP2D6 or CYP3A5 or CYP2C18 or CYP2E1 or CYP2J2 or CYP19A1 or CYP1B1 or CYP2C9 or CYP2C8 or CYP1A1 or CYP1A2 or CYP4B1 or CYP2U1 or CYP3A4 or CYP3A7 or CYP2S1 or CYP4F11 or CYP4Z1 or CYP4F12 or CYP4X1 or CYP4F8 or CYP2B6 or CYP2F1 or CYP2A13 or CYP2A7 or CYP2A6 or CYP3A7-CYP3A51P | -
MAR01153 | 6,7-dihydro-5-oxo-LTB4 + H+ + NADPH ⇌ 6,7-dihydro-LTB4 + NADP+ | cytosol | 1.14.14.1 | CYP3A43 or CYP2D6 or CYP3A5 or CYP2C18 or CYP2E1 or CYP2J2 or CYP19A1 or CYP1B1 or CYP2C9 or CYP2C8 or CYP1A1 or CYP1A2 or CYP4B1 or CYP2U1 or CYP3A4 or CYP3A7 or CYP2C19 or CYP2S1 or CYP4F11 or CYP4Z1 or CYP4F12 or CYP4X1 or CYP4F8 or CYP2B6 or CYP2F1 or CYP2A13 or CYP2A7 or CYP2A6 or CYP3A7-CYP3A51P | 9694844
MAR01157 | 5-oxo-12(R)-hydroxy-eicosa-(8E,10E,14Z)-trienoyl-CoA + AMP + PPi ⇌ 6,7-dihydro-5-oxo-LTB4 + ATP + CoA | cytosol | 6.2.1.3 | ACSL4 or ACSBG1 or ACSL3 or ACSBG2 or SLC27A2 or ACSL1 or ACSL6 or ACSL5 or MEIKIN | 9784915
MAR01150 | 5-oxo-6-trans-LTB4 + H+ + NADPH ⇌ 6,7-dihydro-5-oxo-LTB4 + NADP+ | mitochondria | - | CYP3A43 or CYP2D6 or CYP3A5 or CYP2C18 or CYP2E1 or CYP2J2 or CYP19A1 or CYP1B1 or CYP2C9 or CYP2C8 or CYP1A1 or CYP1A2 or CYP4B1 or CYP2U1 or CYP3A4 or CYP3A7 or CYP2S1 or CYP4F11 or CYP4Z1 or CYP4F12 or CYP4X1 or CYP4F8 or CYP2B6 or CYP2F1 or CYP2A13 or CYP2A7 or CYP2A6 or CYP3A7-CYP3A51P | -
MAR01154 | 6,7-dihydro-5-oxo-LTB4 + H+ + NADPH ⇌ 6,7-dihydro-LTB4 + NADP+ | mitochondria | 1.14.14.1 | CYP3A43 or CYP2D6 or CYP3A5 or CYP2C18 or CYP2E1 or CYP2J2 or CYP19A1 or CYP1B1 or CYP2C9 or CYP2C8 or CYP1A1 or CYP1A2 or CYP4B1 or CYP2U1 or CYP3A4 or CYP3A7 or CYP2C19 or CYP2S1 or CYP4F11 or CYP4Z1 or CYP4F12 or CYP4X1 or CYP4F8 or CYP2B6 or CYP2F1 or CYP2A13 or CYP2A7 or CYP2A6 or CYP3A7-CYP3A51P | 9694844
MAR01151 | 5-oxo-6-trans-LTB4 + H+ + NADPH ⇌ 6,7-dihydro-5-oxo-LTB4 + NADP+ | endoplasmic reticulum | - | CYP3A43 or CYP2D6 or CYP3A5 or CYP2C18 or CYP2E1 or CYP2J2 or CYP19A1 or CYP1B1 or CYP2C9 or CYP2C8 or CYP1A1 or CYP1A2 or CYP4B1 or CYP2U1 or CYP3A4 or CYP3A7 or CYP2S1 or CYP4F11 or CYP4Z1 or CYP4F12 or CYP4X1 or CYP4F8 or CYP2B6 or CYP2F1 or CYP2A13 or CYP2A7 or CYP2A6 or CYP3A7-CYP3A51P | -
MAR01155 | 6,7-dihydro-5-oxo-LTB4 + H+ + NADPH ⇌ 6,7-dihydro-LTB4 + NADP+ | endoplasmic reticulum | 1.14.14.1 | CYP3A43 or CYP2D6 or CYP3A5 or CYP2C18 or CYP2E1 or CYP2J2 or CYP19A1 or CYP1B1 or CYP2C9 or CYP2C8 or CYP1A1 or CYP1A2 or CYP4B1 or CYP2U1 or CYP3A4 or CYP3A7 or CYP2C19 or CYP2S1 or CYP4F11 or CYP4Z1 or CYP4F12 or CYP4X1 or CYP4F8 or CYP2B6 or CYP2F1 or CYP2A13 or CYP2A7 or CYP2A6 or CYP3A7-CYP3A51P | 9694844
MAR01152 | 5-oxo-6-trans-LTB4 + H+ + NADPH ⇌ 6,7-dihydro-5-oxo-LTB4 + NADP+ | peroxisome | - | CYP3A43 or CYP2D6 or CYP3A5 or CYP2C18 or CYP2E1 or CYP2J2 or CYP19A1 or CYP1B1 or CYP2C9 or CYP2C8 or CYP1A1 or CYP1A2 or CYP4B1 or CYP2U1 or CYP3A4 or CYP3A7 or CYP2S1 or CYP4F11 or CYP4Z1 or CYP4F12 or CYP4X1 or CYP4F8 or CYP2B6 or CYP2F1 or CYP2A13 or CYP2A7 or CYP2A6 or CYP3A7-CYP3A51P | -
MAR01156 | 6,7-dihydro-5-oxo-LTB4 + H+ + NADPH ⇌ 6,7-dihydro-LTB4 + NADP+ | peroxisome | 1.14.14.1 | CYP3A43 or CYP2D6 or CYP3A5 or CYP2C18 or CYP2E1 or CYP2J2 or CYP19A1 or CYP1B1 or CYP2C9 or CYP2C8 or CYP1A1 or CYP1A2 or CYP4B1 or CYP2U1 or CYP3A4 or CYP3A7 or CYP2C19 or CYP2S1 or CYP4F11 or CYP4Z1 or CYP4F12 or CYP4X1 or CYP4F8 or CYP2B6 or CYP2F1 or CYP2A13 or CYP2A7 or CYP2A6 or CYP3A7-CYP3A51P | 9694844
MAR01158 | 5-oxo-12(R)-hydroxy-eicosa-(8E,10E,14Z)-trienoyl-CoA + AMP + PPi → 6,7-dihydro-5-oxo-LTB4 + ATP + CoA | mitochondria | 6.2.1.3 | ACSL4 or ACSBG1 or ACSL3 or ACSBG2 or SLC27A2 or ACSL1 or ACSL6 or ACSL5 or MEIKIN | 9784915 Closed in the default model.
MAR01159 | 5-oxo-12(R)-hydroxy-eicosa-(8E,10E,14Z)-trienoyl-CoA + AMP + PPi → 6,7-dihydro-5-oxo-LTB4 + ATP + CoA | endoplasmic reticulum | 6.2.1.3 | ACSL4 or ACSBG1 or ACSL3 or ACSBG2 or SLC27A2 or ACSL1 or ACSL6 or ACSL5 or MEIKIN | 9784915 Closed in the default model.
MAR01160 | 5-oxo-12(R)-hydroxy-eicosa-(8E,10E,14Z)-trienoyl-CoA + AMP + PPi → 6,7-dihydro-5-oxo-LTB4 + ATP + CoA | peroxisome | 6.2.1.3 | ACSL4 or ACSBG1 or ACSL3 or ACSBG2 or SLC27A2 or ACSL1 or ACSL6 or ACSL5 or MEIKIN | 9784915 Closed in the default model.
MAR01161 | 5-oxo-12(R)-hydroxy-eicosa-(8E,10E,14Z)-trienoyl-CoA + O2 → 5-oxo-12(R)-hydroxy-eicosa-(2E,8E,10E,14Z)-tetraenoyl-CoA + H2O2 | mitochondria | 1.3.3.6 | ACOX3 or ACOX1 | 7649996
MAR01163 | 5-oxo-12(R)-hydroxy-eicosa-(2E,8E,10E,14Z)-tetraenoyl-CoA + H2O → 3(S),12(R)-dihydroxy-5-oxo-eicosa-(8E,10E,14Z)-trienoyl-CoA | mitochondria | 4.2.1.17 | HADHA and EHHADH and ECHS1 | 7649996
MAR01165 | 3(S),12(R)-dihydroxy-5-oxo-eicosa-(8E,10E,14Z)-trienoyl-CoA + NAD+ → 3,5-dioxo-12(R)-hydroxy-eicosa-(8E,10E,14Z)-trienoyl-CoA + H+ + NADH | mitochondria | 1.1.1.35, 1.1.1.211 | HSD17B10 and HADHA and HADH | 7649996
MAR01167 | 3,5-dioxo-12(R)-hydroxy-eicosa-(8E,10E,14Z)-trienoyl-CoA + CoA → 3-oxo-10(R)-hydroxy-octadeca-(6E,8E,12Z)-trienoyl-CoA + acetyl-CoA | mitochondria | 2.3.1.16, 1.1.1.211 | HADHA and HADHB and ACAA2 | 7649996
MAR01170 | 3-oxo-10(R)-hydroxy-octadeca-(6E,8E,12Z)-trienoyl-CoA + H2O → 3-oxo-10(R)-hydroxy-octadeca-(6E,8E,12Z)-trienoate + CoA + H+ | mitochondria | 3.1.2.2 | ACOT7 or ACOT2 or BAAT or ACOT4 or ACOT1 or ACOT6 | 11673457
MAR01162 | 5-oxo-12(R)-hydroxy-eicosa-(8E,10E,14Z)-trienoyl-CoA + O2 → 5-oxo-12(R)-hydroxy-eicosa-(2E,8E,10E,14Z)-tetraenoyl-CoA + H2O2 | peroxisome | 1.3.3.6 | ACOX3 or ACOX1 | 7649996
MAR01164 | 5-oxo-12(R)-hydroxy-eicosa-(2E,8E,10E,14Z)-tetraenoyl-CoA + H2O → 3(S),12(R)-dihydroxy-5-oxo-eicosa-(8E,10E,14Z)-trienoyl-CoA | peroxisome | 4.2.1.17 | HADHA and EHHADH and ECI1 and ECI2 | 7649996
MAR01166 | 3(S),12(R)-dihydroxy-5-oxo-eicosa-(8E,10E,14Z)-trienoyl-CoA + NAD+ → 3,5-dioxo-12(R)-hydroxy-eicosa-(8E,10E,14Z)-trienoyl-CoA + H+ + NADH | peroxisome | 1.1.1.35, 1.1.1.211 | ACAA1 and EHHADH and HSD17B4 | 7649996
MAR01168 | 3,5-dioxo-12(R)-hydroxy-eicosa-(8E,10E,14Z)-trienoyl-CoA + CoA → 3-oxo-10(R)-hydroxy-octadeca-(6E,8E,12Z)-trienoyl-CoA + acetyl-CoA | peroxisome | 2.3.1.16 | ACAA1 and MYO5B | 7649996
MAR01171 | 3-oxo-10(R)-hydroxy-octadeca-(6E,8E,12Z)-trienoyl-CoA + H2O → 3-oxo-10(R)-hydroxy-octadeca-(6E,8E,12Z)-trienoate + CoA + H+ | peroxisome | 3.1.2.2 | ACOT7 or ACOT2 or BAAT or ACOT4 or ACOT1 or ACOT6 | 11673457
MAR01186 | 5-oxo-(6E)-12-epi-LTB4 ⇌ 5-oxo-12-HETE | cytosol | - | - | 1326548, 7929234
MAR01190 | 5-oxo-(6E)-12-epi-LTB4 + H+ + NADPH ⇌ 6-trans-12-epi-LTB4 + NADP+ | cytosol | 1.1.1.184 | DHRS4 or CBR1 or CBR3 | 9694844
MAR01191 | 5-oxo-(6E)-12-epi-LTB4 + H+ + NADPH ⇌ 6-trans-12-epi-LTB4 + NADP+ | mitochondria | 1.1.1.184 | DHRS4 or CBR1 or CBR3 | 9694844
MAR01192 | 5-oxo-(6E)-12-epi-LTB4 + H+ + NADPH ⇌ 6-trans-12-epi-LTB4 + NADP+ | peroxisome | 1.1.1.184 | DHRS4 or CBR1 or CBR3 | 9694844
MAR01193 | 5-oxo-(6E)-12-epi-LTB4 + H+ + NADPH ⇌ 6,7-dihydro-5-oxo-12-epi-LTB4 + NADP+ | cytosol | 1.14.14.1 | CYP3A43 or CYP2D6 or CYP3A5 or CYP2C18 or CYP2E1 or CYP2J2 or CYP19A1 or CYP1B1 or CYP2C9 or CYP2C8 or CYP1A1 or CYP1A2 or CYP4B1 or CYP2U1 or CYP3A4 or CYP3A7 or CYP2C19 or CYP2S1 or CYP4F11 or CYP4Z1 or CYP4F12 or CYP4X1 or CYP4F8 or CYP2B6 or CYP2F1 or CYP2A13 or CYP2A7 or CYP2A6 or CYP3A7-CYP3A51P | 9694844
MAR01197 | 6,7-dihydro-12-epi-LTB4 + NADP+ ⇌ 6,7-dihydro-5-oxo-12-epi-LTB4 + H+ + NADPH | cytosol | - | - | -
MAR01200 | 5-oxo-12(S)-hydroxy-eicosa-(8E,10E,14Z)-trienoyl-CoA + AMP + PPi ⇌ 6,7-dihydro-5-oxo-12-epi-LTB4 + ATP + CoA | cytosol | 6.2.1.3 | ACSL4 or ACSBG1 or ACSL3 or ACSBG2 or SLC27A2 or ACSL1 or ACSL6 or ACSL5 or MEIKIN | 9784915
MAR01194 | 5-oxo-(6E)-12-epi-LTB4 + H+ + NADPH ⇌ 6,7-dihydro-5-oxo-12-epi-LTB4 + NADP+ | mitochondria | 1.14.14.1 | CYP3A43 or CYP2D6 or CYP3A5 or CYP2C18 or CYP2E1 or CYP2J2 or CYP19A1 or CYP1B1 or CYP2C9 or CYP2C8 or CYP1A1 or CYP1A2 or CYP4B1 or CYP2U1 or CYP3A4 or CYP3A7 or CYP2C19 or CYP2S1 or CYP4F11 or CYP4Z1 or CYP4F12 or CYP4X1 or CYP4F8 or CYP2B6 or CYP2F1 or CYP2A13 or CYP2A7 or CYP2A6 or CYP3A7-CYP3A51P | 9694844
MAR01198 | 6,7-dihydro-12-epi-LTB4 + NADP+ ⇌ 6,7-dihydro-5-oxo-12-epi-LTB4 + H+ + NADPH | mitochondria | - | - | -
MAR01201 | 5-oxo-12(S)-hydroxy-eicosa-(8E,10E,14Z)-trienoyl-CoA + AMP + PPi ⇌ 6,7-dihydro-5-oxo-12-epi-LTB4 + ATP + CoA | mitochondria | 6.2.1.3 | ACSL4 or ACSBG1 or ACSL3 or ACSBG2 or SLC27A2 or ACSL1 or ACSL6 or ACSL5 or MEIKIN | 9784915
MAR01195 | 5-oxo-(6E)-12-epi-LTB4 + H+ + NADPH ⇌ 6,7-dihydro-5-oxo-12-epi-LTB4 + NADP+ | endoplasmic reticulum | 1.14.14.1 | CYP3A43 or CYP2D6 or CYP3A5 or CYP2C18 or CYP2E1 or CYP2J2 or CYP19A1 or CYP1B1 or CYP2C9 or CYP2C8 or CYP1A1 or CYP1A2 or CYP4B1 or CYP2U1 or CYP3A4 or CYP3A7 or CYP2C19 or CYP2S1 or CYP4F11 or CYP4Z1 or CYP4F12 or CYP4X1 or CYP4F8 or CYP2B6 or CYP2F1 or CYP2A13 or CYP2A7 or CYP2A6 or CYP3A7-CYP3A51P | 9694844
MAR01202 | 5-oxo-12(S)-hydroxy-eicosa-(8E,10E,14Z)-trienoyl-CoA + AMP + PPi ⇌ 6,7-dihydro-5-oxo-12-epi-LTB4 + ATP + CoA | endoplasmic reticulum | 6.2.1.3 | ACSL4 or ACSBG1 or ACSL3 or ACSBG2 or SLC27A2 or ACSL1 or ACSL6 or ACSL5 or MEIKIN | 9784915
MAR01196 | 5-oxo-(6E)-12-epi-LTB4 + H+ + NADPH ⇌ 6,7-dihydro-5-oxo-12-epi-LTB4 + NADP+ | peroxisome | 1.14.14.1 | CYP3A43 or CYP2D6 or CYP3A5 or CYP2C18 or CYP2E1 or CYP2J2 or CYP19A1 or CYP1B1 or CYP2C9 or CYP2C8 or CYP1A1 or CYP1A2 or CYP4B1 or CYP2U1 or CYP3A4 or CYP3A7 or CYP2C19 or CYP2S1 or CYP4F11 or CYP4Z1 or CYP4F12 or CYP4X1 or CYP4F8 or CYP2B6 or CYP2F1 or CYP2A13 or CYP2A7 or CYP2A6 or CYP3A7-CYP3A51P | 9694844
MAR01199 | 6,7-dihydro-12-epi-LTB4 + NADP+ ⇌ 6,7-dihydro-5-oxo-12-epi-LTB4 + H+ + NADPH | peroxisome | - | - | -
MAR01203 | 5-oxo-12(S)-hydroxy-eicosa-(8E,10E,14Z)-trienoyl-CoA + AMP + PPi ⇌ 6,7-dihydro-5-oxo-12-epi-LTB4 + ATP + CoA | peroxisome | 6.2.1.3 | ACSL4 or ACSBG1 or ACSL3 or ACSBG2 or SLC27A2 or ACSL1 or ACSL6 or ACSL5 or MEIKIN | 9784915
MAR01204 | 5-oxo-12(S)-hydroxy-eicosa-(8E,10E,14Z)-trienoyl-CoA + O2 → 5-oxo-12(S)-hydroxy-eicosa-(2E,8E,10E,14Z)-tetraenoyl-CoA + H2O2 | mitochondria | 1.3.3.6 | ACOX3 or ACOX1 | 7649996
MAR01206 | 5-oxo-12(S)-hydroxy-eicosa-(2E,8E,10E,14Z)-tetraenoyl-CoA + H2O → 3(S),12(S)-dihydroxy-5-oxo-eicosa-(8E,10E,14Z)-trienoyl-CoA | mitochondria | 4.2.1.17 | HADHA and EHHADH and ECHS1 | 7649996
MAR01208 | 3(S),12(S)-dihydroxy-5-oxo-eicosa-(8E,10E,14Z)-trienoyl-CoA + NAD+ → 3,5-dioxo-12(S)-hydroxy-eicosa-(8E,10E,14Z)-trienoyl-CoA + H+ + NADH | mitochondria | 1.1.1.35, 1.1.1.211 | HSD17B10 and HADHA and HADH | 7649996
MAR01210 | 3,5-dioxo-12(S)-hydroxy-eicosa-(8E,10E,14Z)-trienoyl-CoA + CoA → 3-oxo-10(S)-hydroxy-octadeca-(6E,8E,12Z)-trienoyl-CoA + acetyl-CoA | mitochondria | 2.3.1.16, 1.1.1.211 | HADHA and HADHB and ACAA2 | 7649996
MAR01212 | 3-oxo-10(S)-hydroxy-octadeca-(6E,8E,12Z)-trienoyl-CoA + H2O → 3-oxo-10(S)-hydroxy-octadeca-(6E,8E,12Z)-trienoate + CoA + H+ | mitochondria | 3.1.2.2 | ACOT7 or ACOT2 or BAAT or ACOT4 or ACOT1 or ACOT6 | 11673457
MAR01205 | 5-oxo-12(S)-hydroxy-eicosa-(8E,10E,14Z)-trienoyl-CoA + O2 → 5-oxo-12(S)-hydroxy-eicosa-(2E,8E,10E,14Z)-tetraenoyl-CoA + H2O2 | peroxisome | 1.3.3.6 | ACOX3 or ACOX1 | 7649996
MAR01207 | 5-oxo-12(S)-hydroxy-eicosa-(2E,8E,10E,14Z)-tetraenoyl-CoA + H2O → 3(S),12(S)-dihydroxy-5-oxo-eicosa-(8E,10E,14Z)-trienoyl-CoA | peroxisome | 4.2.1.17 | HADHA and EHHADH and ECI1 and ECI2 | 7649996
MAR01209 | 3(S),12(S)-dihydroxy-5-oxo-eicosa-(8E,10E,14Z)-trienoyl-CoA + NAD+ → 3,5-dioxo-12(S)-hydroxy-eicosa-(8E,10E,14Z)-trienoyl-CoA + H+ + NADH | peroxisome | 1.1.1.35, 1.1.1.211 | ACAA1 and EHHADH and HSD17B4 | 7649996
MAR01211 | 3,5-dioxo-12(S)-hydroxy-eicosa-(8E,10E,14Z)-trienoyl-CoA + CoA → 3-oxo-10(S)-hydroxy-octadeca-(6E,8E,12Z)-trienoyl-CoA + acetyl-CoA | peroxisome | 2.3.1.16 | ACAA1 and MYO5B | 7649996
MAR01213 | 3-oxo-10(S)-hydroxy-octadeca-(6E,8E,12Z)-trienoyl-CoA + H2O → 3-oxo-10(S)-hydroxy-octadeca-(6E,8E,12Z)-trienoate + CoA + H+ | peroxisome | 3.1.2.2 | ACOT7 or ACOT2 or BAAT or ACOT4 or ACOT1 or ACOT6 | 11673457
MAR01245 | 20-COOH-10,11-dihydro-LTB4 + NADP+ → 20-COOH-LTB4 + H+ + NADPH | mitochondria | 1.1.1.184 | DHRS4 or CBR1 or CBR3 | 9862787, 8847485
MAR01247 | 20-COOH-LTB4 + CoA + FAD + H2O + NAD+ → 18-COOH-LTB4 + acetyl-CoA + FADH2 + H+ + NADH | mitochondria | - | - | -
MAR01249 | 20-COOH-LTB4 + ATP + CoA ⇌ 20-CoA-20-oxo-LTB4 + AMP + PPi | mitochondria | 6.2.1.3 | ACSL4 or ACSBG1 or ACSL3 or ACSBG2 or SLC27A2 or ACSL1 or ACSL6 or ACSL5 or MEIKIN | 9784915
MAR01253 | 20-CoA-20-oxo-LTB4 + O2 → (18E)-20-oxo-20-CoA-LTB4 + H2O2 | mitochondria | 1.3.3.6 | ACOX3 or ACOX1 | 12054595
MAR01255 | (18E)-20-oxo-20-CoA-LTB4 + H2O → 20-CoA-20-oxo-18r-hydroxy-LTB4 | mitochondria | 4.2.1.17 | HADHA and EHHADH and ECHS1 | 12054595
MAR01257 | 20-CoA-20-oxo-18r-hydroxy-LTB4 + NAD+ → 18,20-dioxo-20-CoA-LTB4 + H+ + NADH | mitochondria | 1.1.1.35, 1.1.1.211 | HSD17B10 and HADHA and HADH | 12054595
MAR01259 | 18,20-dioxo-20-CoA-LTB4 + CoA → 18-CoA-18-oxo-dinor-LTB4 + acetyl-CoA | mitochondria | 2.3.1.16, 1.1.1.211 | HADHA and HADHB and ACAA2 | 12054595
MAR01261 | 18-CoA-18-oxo-dinor-LTB4 + H2O → CoA + H+ + omega-carboxy-trinor-LTB4 | mitochondria | 3.1.2.2 | ACOT7 or ACOT2 or BAAT or ACOT4 or ACOT1 or ACOT6 | 11673457
MAR01246 | 20-COOH-10,11-dihydro-LTB4 + NADP+ → 20-COOH-LTB4 + H+ + NADPH | peroxisome | 1.1.1.184 | DHRS4 or CBR1 or CBR3 | 9862787, 8847485
MAR01251 | 20-COOH-LTB4 + ATP + CoA ⇌ 20-CoA-20-oxo-LTB4 + AMP + PPi | peroxisome | 6.2.1.3 | ACSL4 or ACSBG1 or ACSL3 or ACSBG2 or SLC27A2 or ACSL1 or ACSL6 or ACSL5 or MEIKIN | 9784915
MAR01254 | 20-CoA-20-oxo-LTB4 + O2 → (18E)-20-oxo-20-CoA-LTB4 + H2O2 | peroxisome | 1.3.3.6 | ACOX3 or ACOX1 | 12054595
MAR01256 | (18E)-20-oxo-20-CoA-LTB4 + H2O → 20-CoA-20-oxo-18r-hydroxy-LTB4 | peroxisome | 4.2.1.17 | HADHA and EHHADH and ECI1 and ECI2 | 12054595
MAR01258 | 20-CoA-20-oxo-18r-hydroxy-LTB4 + NAD+ → 18,20-dioxo-20-CoA-LTB4 + H+ + NADH | peroxisome | 1.1.1.35, 1.1.1.211 | ACAA1 and EHHADH and HSD17B4 | 12054595
MAR01260 | 18,20-dioxo-20-CoA-LTB4 + CoA → 18-CoA-18-oxo-dinor-LTB4 + acetyl-CoA | peroxisome | 2.3.1.16 | ACAA1 and MYO5B | 12054595
MAR01262 | 18-CoA-18-oxo-dinor-LTB4 + H2O → CoA + H+ + omega-carboxy-trinor-LTB4 | peroxisome | 3.1.2.2 | ACOT7 or ACOT2 or BAAT or ACOT4 or ACOT1 or ACOT6 | 11673457
MAR01250 | 20-COOH-LTB4 + ATP + CoA → 20-CoA-20-oxo-LTB4 + AMP + PPi | endoplasmic reticulum | 6.2.1.3 | ACSL4 or ACSBG1 or ACSL3 or ACSBG2 or SLC27A2 or ACSL1 or ACSL6 or ACSL5 or MEIKIN | 9784915 Closed in the default model.
MAR01265 | 10,11-dihydro-LTB4-CoA + AMP + PPi → 10,11-dihydro-LTB4 + ATP + CoA | endoplasmic reticulum | 6.2.1.3 | ACSL4 or ACSBG1 or ACSL3 or ACSBG2 or SLC27A2 or ACSL1 or ACSL6 or ACSL5 or MEIKIN | 9784915 Closed in the default model.
MAR01235 | 10,11-dihydro-LTB4 + H+ + NADPH + O2 → 20-OH-10,11-dihydro-LTB4 + H2O + NADP+ | endoplasmic reticulum | 1.14.13.30 | CYP4F11 or CYP4F22 or CYP4F2 or CYP4F8 or CYP4F3 | 9862787, 8244977 Closed in the default model.
MAR01237 | 20-OH-10,11-dihydro-LTB4 + H+ + NADPH + O2 → 10,11-dihydro-20-dihydroxy-LTB4 + H2O + NADP+ | endoplasmic reticulum | 1.14.13.30 | CYP4F11 or CYP4F22 or CYP4F2 or CYP4F8 or CYP4F3 | 9862787, 8244977
MAR01239 | 10,11-dihydro-20-dihydroxy-LTB4 + H+ + NADPH + O2 → 10,11-dihydro-20-trihydroxy-LTB4 + H2O + NADP+ | endoplasmic reticulum | 1.14.13.30 | CYP4F11 or CYP4F22 or CYP4F2 or CYP4F8 or CYP4F3 | 9862787, 8244977
MAR01270 | 10,11-dihydro-LTB4-CoA + O2 → 5(S),12(R)-dihydroxy-eicosa-2,8-trans-6,14-cis-tetraenoyl-CoA + H2O2 | mitochondria | 1.3.3.6 | ACOX3 or ACOX1 | 11368003, 9862787
MAR01272 | 5(S),12(R)-dihydroxy-eicosa-2,8-trans-6,14-cis-tetraenoyl-CoA + H2O → 3(S),5(S),12(R)-trihydroxy-eicosa-8-trans-6,14-cis-trienoyl-CoA | mitochondria | 4.2.1.17 | HADHA and EHHADH and ECHS1 | 11368003, 9862787
MAR01274 | 3(S),5(S),12(R)-trihydroxy-eicosa-8-trans-6,14-cis-trienoyl-CoA + NAD+ → 3-oxo-5(S),12(R)-dihydroxy-eicosa-8-trans-6,14-cis-trienoyl-CoA + H+ + NADH | mitochondria | 1.1.1.35, 1.1.1.211 | HSD17B10 and HADHA and HADH | 11368003, 9862787
MAR01276 | 3-oxo-5(S),12(R)-dihydroxy-eicosa-8-trans-6,14-cis-trienoyl-CoA + CoA → 3(S),10(R)-OH-octadeca-6-trans-4,12-cis-trienoyl-CoA + acetyl-CoA | mitochondria | 2.3.1.16, 1.1.1.211 | HADHA and HADHB and ACAA2 | 9862787, 11368003
MAR01278 | 3(S),10(R)-OH-octadeca-6-trans-4,12-cis-trienoyl-CoA + H2O → 3(S),10(R)-OH-octadeca-6-trans-4,12-cis-trienoate + CoA + H+ | mitochondria | 3.1.2.2 | ACOT7 or ACOT2 or BAAT or ACOT4 or ACOT1 or ACOT6 | 11673457
MAR01271 | 10,11-dihydro-LTB4-CoA + O2 → 5(S),12(R)-dihydroxy-eicosa-2,8-trans-6,14-cis-tetraenoyl-CoA + H2O2 | peroxisome | 1.3.3.6 | ACOX3 or ACOX1 | 11368003, 9862787
MAR01273 | 5(S),12(R)-dihydroxy-eicosa-2,8-trans-6,14-cis-tetraenoyl-CoA + H2O → 3(S),5(S),12(R)-trihydroxy-eicosa-8-trans-6,14-cis-trienoyl-CoA | peroxisome | 4.2.1.17 | HADHA and EHHADH and ECI1 and ECI2 | 11368003, 9862787
MAR01275 | 3(S),5(S),12(R)-trihydroxy-eicosa-8-trans-6,14-cis-trienoyl-CoA + NAD+ → 3-oxo-5(S),12(R)-dihydroxy-eicosa-8-trans-6,14-cis-trienoyl-CoA + H+ + NADH | peroxisome | 1.1.1.35, 1.1.1.211 | ACAA1 and EHHADH and HSD17B4 | 11368003, 9862787
MAR01277 | 3-oxo-5(S),12(R)-dihydroxy-eicosa-8-trans-6,14-cis-trienoyl-CoA + CoA → 3(S),10(R)-OH-octadeca-6-trans-4,12-cis-trienoyl-CoA + acetyl-CoA | peroxisome | 2.3.1.16 | ACAA1 and MYO5B | 9862787, 11368003
MAR01279 | 3(S),10(R)-OH-octadeca-6-trans-4,12-cis-trienoyl-CoA + H2O → 3(S),10(R)-OH-octadeca-6-trans-4,12-cis-trienoate + CoA + H+ | peroxisome | 3.1.2.2 | ACOT7 or ACOT2 or BAAT or ACOT4 or ACOT1 or ACOT6 | 11673457
MAR01287 | H+ + leukotriene E4 + NADPH + O2 → 20-hydroxy-LTE4 + H2O + NADP+ | peroxisome | 1.14.13.34 | - | 12054595
MAR01288 | 20-hydroxy-LTE4 + NAD+ → 20-oxo-LTE4 + H+ + NADH | peroxisome | 1.1.1.1 | ADHFE1 or ADH6 or ADH1A or ADH7 or ADH1B or ADH5 or ADH4 or ADH1C | 12054595
MAR01289 | 20-oxo-LTE4 + H2O + NAD+ → 20-COOH-LTE4 + 2 H+ + NADH | peroxisome | 1.2.1.3 | ALDH3A2 or ALDH2 or ALDH1B1 or ALDH9A1 or ALDH7A1 | 12054595
MAR01290 | 20-COOH-LTE4-CoA + AMP + PPi ⇌ 20-COOH-LTE4 + ATP + CoA | peroxisome | 6.2.1.3 | ACSL4 or ACSBG1 or ACSL3 or ACSBG2 or SLC27A2 or ACSL1 or ACSL6 or ACSL5 or MEIKIN | 9784915
MAR01291 | 20-COOH-LTE4-CoA + O2 → (18E)-20-oxo-20-CoA-LTE4 + H2O2 | peroxisome | 1.3.3.6 | ACOX3 or ACOX1 | 12054595
MAR01292 | (18E)-20-oxo-20-CoA-LTE4 + H2O → 18(R)-hydroxy-20-oxo-20-CoA-LTE4 | peroxisome | 4.2.1.17 | HADHA and EHHADH and ECI1 and ECI2 | 12054595
MAR01293 | 18(R)-hydroxy-20-oxo-20-CoA-LTE4 + NAD+ → 20-COOH-18-oxo-LTE4-CoA + H+ + NADH | peroxisome | 1.1.1.35, 1.1.1.211 | ACAA1 and EHHADH and HSD17B4 | 12054595, 12054595
MAR01294 | 20-COOH-18-oxo-LTE4-CoA + CoA → acetyl-CoA + omega-COOH-dinor-LTE4-CoA | peroxisome | 2.3.1.16 | ACAA1 and MYO5B | 12054595
MAR01295 | 18-COOH-LTE4 + CoA + H+ ⇌ H2O + omega-COOH-dinor-LTE4-CoA | peroxisome | 3.1.2.2 | ACOT7 or ACOT2 or BAAT or ACOT4 or ACOT1 or ACOT6 | 11673457
MAR01296 | O2 + omega-COOH-dinor-LTE4-CoA → 18-COOH-(16E)-dinor-LTE5-CoA + H2O2 | peroxisome | 1.3.3.6 | ACAA1 or ACOX3 or ACOX1 or ACOX2 | 12054595
MAR01297 | 18-COOH-(15E)-dinor-LTE4-CoA + NADP+ ⇌ 18-COOH-(16E)-dinor-LTE5-CoA + H+ + NADPH | peroxisome | 1.3.1.34 | DECR1 or DECR2 | 12054595
MAR01298 | 16e-18-oxo-18-CoA-dinor-LTE4 ⇌ 18-COOH-(15E)-dinor-LTE4-CoA | peroxisome | 5.3.3.8 | HADHA and EHHADH and ECI1 and ECI2 | 12054595
MAR01299 | 16e-18-oxo-18-CoA-dinor-LTE4 + H2O → 16(S)-hydroxy-18-oxo-18-CoA-LTE4 | peroxisome | 4.2.1.17 | HADHA and EHHADH and ECI1 and ECI2 | 12054595
MAR01300 | 16(S)-hydroxy-18-oxo-18-CoA-LTE4 + NAD+ → 16,18-oxo-18-CoA-dinor-LTE4 + H+ + NADH | peroxisome | 1.1.1.35, 1.1.1.211 | ACAA1 and EHHADH and HSD17B4 | 12054595, 12054595
MAR01301 | 16e-18-oxo-18-CoA-dinor-LTE4 + CoA + H2O → acetyl-CoA + 5 H+ + omega-COOH-tetranor-LTE3-CoA | peroxisome | 2.3.1.16 | ACAA1 and MYO5B | -
MAR01303 | 3 H+ + O2 + omega-COOH-tetranor-LTE3-CoA → (13E)-tetranor-16-oxo-16-CoA-LTE4 + H2O2 | peroxisome | 1.3.3.6 | ACOX3 or ACOX1 | -
MAR01304 | (13E)-tetranor-16-oxo-16-CoA-LTE4 + H2O → (13E)-tetranor-16-carboxy-LTE4 + CoA + H+ | peroxisome | 3.1.2.2 | ACOT7 or ACOT2 or BAAT or ACOT4 or ACOT1 or ACOT6 | 11673457